Biotin metabolism - Lactobacillus helveticus H10
KEGG pathway lhl00780
Organism: Lactobacillus helveticus H10 (Prokaryotes > Bacteria > Bacilli > Lactobacillus)
Projected from a reference pathway through KEGG orthologs, so not all of it need apply to this organism.
Class: Metabolism > Metabolism of cofactors and vitamins

[Pimeloyl-ACP biosynthesis, BioC-BioH pathway, malonyl-ACP => pimeloyl-ACP (module M00572, partly present)]
(1) Malonyl-[acyl-carrier protein] => Malonyl-[acp] methyl ester. Reaction R09543. No gene is listed for this step.
(2) Malonyl-[acp] methyl ester => 3-Ketoglutaryl-[acp] methyl ester. Malonyl-[acp] methyl ester + Malonyl-[acyl-carrier protein] <=> 3-Ketoglutaryl-[acp] methyl ester + CO2 + Acyl-carrier protein (R10115, EC 2.3.1.179). Catalysed by 3-oxoacyl-[acyl-carrier-protein] synthase II: LBHH_1903.
(3) 3-Ketoglutaryl-[acp] methyl ester => 3-Hydroxyglutaryl-[acp] methyl ester. 3-Ketoglutaryl-[acp] methyl ester + NADPH + H+ <=> 3-Hydroxyglutaryl-[acp] methyl ester + NADP+ (R10116, EC 1.1.1.100). Catalysed by 3-oxoacyl-[acyl-carrier protein] reductase: LBHH_1450, LBHH_1904.
(4) 3-Hydroxyglutaryl-[acp] methyl ester => Enoylglutaryl-[acp] methyl ester. 3-Hydroxyglutaryl-[acp] methyl ester <=> Enoylglutaryl-[acp] methyl ester + H2O (R10117, EC 4.2.1.59). Catalysed by 3-hydroxyacyl-[acyl-carrier-protein] dehydratase: LBHH_0698, LBHH_1901, LBHH_1909.
(5) Enoylglutaryl-[acp] methyl ester => Glutaryl-[acp] methyl ester. Enoylglutaryl-[acp] methyl ester + NADPH + H+ <=> Glutaryl-[acp] methyl ester + NADP+ (R10118, EC 1.3.1.10). Catalysed by enoyl-[acyl-carrier protein] reductase I: LBHH_1897.
(6) Glutaryl-[acp] methyl ester => 3-Ketopimeloyl-[acp] methyl ester. Glutaryl-[acp] methyl ester + Malonyl-[acyl-carrier protein] <=> 3-Ketopimeloyl-[acp] methyl ester + CO2 + Acyl-carrier protein (R10119, EC 2.3.1.179). Catalysed by 3-oxoacyl-[acyl-carrier-protein] synthase II: LBHH_1903.
(7) 3-Ketopimeloyl-[acp] methyl ester => 3-Hydroxypimeloyl-[acp] methyl ester. 3-Ketopimeloyl-[acp] methyl ester + NADPH + H+ <=> 3-Hydroxypimeloyl-[acp] methyl ester + NADP+ (R10120, EC 1.1.1.100). Catalysed by 3-oxoacyl-[acyl-carrier protein] reductase: LBHH_1450, LBHH_1904.
(8) 3-Hydroxypimeloyl-[acp] methyl ester => Enoylpimeloyl-[acp] methyl ester. 3-Hydroxypimeloyl-[acp] methyl ester <=> Enoylpimeloyl-[acp] methyl ester + H2O (R10121, EC 4.2.1.59). Catalysed by 3-hydroxyacyl-[acyl-carrier-protein] dehydratase: LBHH_0698, LBHH_1901, LBHH_1909.
(9) Enoylpimeloyl-[acp] methyl ester => Pimeloyl-[acyl-carrier protein] methyl ester. Enoylpimeloyl-[acp] methyl ester + NADPH + H+ <=> Pimeloyl-[acyl-carrier protein] methyl ester + NADP+ (R10122, EC 1.3.1.10). Catalysed by enoyl-[acyl-carrier protein] reductase I: LBHH_1897.
(10) Pimeloyl-[acyl-carrier protein] methyl ester => Pimeloyl-[acyl-carrier protein]. Reaction R09725. No gene is listed for this step.

[Further reactions]
Biotin => Biotinyl-5'-AMP. ATP + Biotin <=> Diphosphate + Biotinyl-5'-AMP (R01074, EC 6.3.4.15). Catalysed by BirA family transcriptional regulator, biotin operon repressor / biotin---[acetyl-CoA-carboxylase] ligase: LBHH_1896.
Biotinyl-5'-AMP => Holo-[carboxylase]. Biotinyl-5'-AMP + Apo-[carboxylase] <=> AMP + Holo-[carboxylase] (R05145, EC 6.3.4.15). Catalysed by BirA family transcriptional regulator, biotin operon repressor / biotin---[acetyl-CoA-carboxylase] ligase: LBHH_1896.
